# Terpenoid backbone biosynthesis - Serratia sp. AS13
KEGG pathway sra00900
Organism: Serratia sp. AS13 (Prokaryotes > Bacteria > Enterobacteria > Serratia)
The steps and any description are KEGG's general ones. This genome's genes are matched to them by orthology.
Class: Metabolism > Metabolism of terpenoids and polyketides

## C5 isoprenoid biosynthesis, non-mevalonate pathway (module M00096, complete in this genome)
1) D-Glyceraldehyde 3-phosphate + Pyruvate <=> 1-Deoxy-D-xylulose 5-phosphate. Pyruvate + D-Glyceraldehyde 3-phosphate <=> 1-Deoxy-D-xylulose 5-phosphate + CO2 (R05636, EC 2.2.1.7). Catalysed by 1-deoxy-D-xylulose-5-phosphate synthase: SerAS13_0991, SerAS13_2202.
2) 1-Deoxy-D-xylulose 5-phosphate => 2-C-Methyl-D-erythritol 4-phosphate. 2-C-Methyl-D-erythritol 4-phosphate + NADP+ <=> 1-Deoxy-D-xylulose 5-phosphate + NADPH + H+ (R05688, EC 1.1.1.267). Catalysed by 1-deoxy-D-xylulose-5-phosphate reductoisomerase: SerAS13_3976.
3) 2-C-Methyl-D-erythritol 4-phosphate => 4-(Cytidine 5'-diphospho)-2-C-methyl-D-erythritol. 2-C-Methyl-D-erythritol 4-phosphate + CTP <=> 4-(Cytidine 5'-diphospho)-2-C-methyl-D-erythritol + Diphosphate (R05633, EC 2.7.7.60). Catalysed by 2-C-methyl-D-erythritol 4-phosphate cytidylyltransferase: SerAS13_0750.
4) 4-(Cytidine 5'-diphospho)-2-C-methyl-D-erythritol => 2-Phospho-4-(cytidine 5'-diphospho)-2-C-methyl-D-erythritol. 4-(Cytidine 5'-diphospho)-2-C-methyl-D-erythritol + ATP <=> 2-Phospho-4-(cytidine 5'-diphospho)-2-C-methyl-D-erythritol + ADP (R05634, EC 2.7.1.148). Catalysed by 4-diphosphocytidyl-2-C-methyl-D-erythritol kinase: SerAS13_1939.
5) 2-Phospho-4-(cytidine 5'-diphospho)-2-C-methyl-D-erythritol => 2-C-Methyl-D-erythritol 2,4-cyclodiphosphate. 2-Phospho-4-(cytidine 5'-diphospho)-2-C-methyl-D-erythritol <=> 2-C-Methyl-D-erythritol 2,4-cyclodiphosphate + CMP (R05637, EC 4.6.1.12). Catalysed by 2-C-methyl-D-erythritol 2,4-cyclodiphosphate synthase: SerAS13_0751.
6) 2-C-Methyl-D-erythritol 2,4-cyclodiphosphate => 1-Hydroxy-2-methyl-2-butenyl 4-diphosphate. 2-C-Methyl-D-erythritol 2,4-cyclodiphosphate + 2 Reduced ferredoxin <=> 1-Hydroxy-2-methyl-2-butenyl 4-diphosphate + H2O + 2 Oxidized ferredoxin (R08689, EC 1.17.7.1). Catalysed by (E)-4-hydroxy-3-methylbut-2-enyl-diphosphate synthase: SerAS13_3814. Alternatively: 1-Hydroxy-2-methyl-2-butenyl 4-diphosphate + H2O + Oxidized flavodoxin <=> 2-C-Methyl-D-erythritol 2,4-cyclodiphosphate + Reduced flavodoxin (R10859, EC 1.17.7.3). Catalysed by (E)-4-hydroxy-3-methylbut-2-enyl-diphosphate synthase: SerAS13_3814.
7) 1-Hydroxy-2-methyl-2-butenyl 4-diphosphate => Isopentenyl diphosphate. 1-Hydroxy-2-methyl-2-butenyl 4-diphosphate + 2 Reduced ferredoxin + 2 H+ <=> Isopentenyl diphosphate + 2 Oxidized ferredoxin + H2O (R05884, EC 1.17.7.4). Catalysed by 4-hydroxy-3-methylbut-2-en-1-yl diphosphate reductase: SerAS13_0641.
8) Isopentenyl diphosphate <=> Dimethylallyl diphosphate (R01123, EC 5.3.3.2). Catalysed by isopentenyl-diphosphate Delta-isomerase: SerAS13_2143, SerAS13_2203.

## C10-C20 isoprenoid biosynthesis, bacteria (module M00364, complete in this genome)
1) Dimethylallyl diphosphate + Isopentenyl diphosphate => Geranyl diphosphate. Dimethylallyl diphosphate + Isopentenyl diphosphate <=> Diphosphate + Geranyl diphosphate (R01658, EC 2.5.1.1). Catalysed by farnesyl diphosphate synthase: SerAS13_0992.
2) Geranyl diphosphate + Isopentenyl diphosphate => trans,trans-Farnesyl diphosphate. Geranyl diphosphate + Isopentenyl diphosphate <=> Diphosphate + trans,trans-Farnesyl diphosphate (R02003, EC 2.5.1.10). Catalysed by farnesyl diphosphate synthase: SerAS13_0992.
3) trans,trans-Farnesyl diphosphate + Isopentenyl diphosphate => Geranylgeranyl diphosphate. Reaction R02061. No gene is listed for this step.

## Further reactions
* trans-Anhydromevalonate 5-phosphate => Isopentenyl phosphate. trans-Anhydromevalonate 5-phosphate <=> Isopentenyl phosphate + CO2 (R12895, EC 4.1.1.126). Catalysed by flavin prenyltransferase: SerAS13_3527.
* 1-Hydroxy-2-methyl-2-butenyl 4-diphosphate => Dimethylallyl diphosphate. Dimethylallyl diphosphate + 2 Oxidized ferredoxin + H2O <=> 1-Hydroxy-2-methyl-2-butenyl 4-diphosphate + 2 Reduced ferredoxin + 2 H+ (R08210, EC 1.17.7.4). Catalysed by 4-hydroxy-3-methylbut-2-en-1-yl diphosphate reductase: SerAS13_0641.
* trans,trans-Farnesyl diphosphate => di-trans,poly-cis-Undecaprenyl diphosphate. trans,trans-Farnesyl diphosphate + 8 Isopentenyl diphosphate <=> di-trans,poly-cis-Undecaprenyl diphosphate + 8 Diphosphate (R06447, EC 2.5.1.31). Catalysed by undecaprenyl diphosphate synthase: SerAS13_3975.
* trans,trans-Farnesyl diphosphate => all-trans-Octaprenyl diphosphate. trans,trans-Farnesyl diphosphate + 5 Isopentenyl diphosphate <=> all-trans-Octaprenyl diphosphate + 5 Diphosphate (R09248, EC 2.5.1.90). Catalysed by octaprenyl-diphosphate synthase: SerAS13_0412.

## Modules complete in this genome
* C10-C20 isoprenoid biosynthesis, bacteria (M00364)
* C5 isoprenoid biosynthesis, non-mevalonate pathway (M00096)
